Genome-scale model of Yarrowia lipolytica W29 (yhong075-sketch/iyali26_gem), a genome-scale metabolic model of Yarrowia lipolytica: subsystems with one or two reactions

Maintenance
- H2O [cytoplasm] + ATP [cytoplasm] + H+_p+1 [cytoplasm] => phosphate [cytoplasm] + ADP [cytoplasm] + H+_p+1 [extracellular]. ATPase, cytosolic (EC 3.6.1.5, 3.6.3.17, 3.6.3.21, 3.6.3.20, 3.6.3.10, 3.6.3.12, 3.6.3.22, 3.6.3.39, 3.6.3.2, 3.6.3.35, 3.6.3.29, 3.6.3.15, 3.6.3.7, 3.6.3.24, 3.6.3.26, 3.6.1.15, 3.6.4.13, 3.6.3.9, 3.6.3.1, 3.6.3.27, 3.6.3.32, 3.6.3.31, 3.6.3.18, 3.6.3.25, 3.6.3.36, 3.6.3.5, 3.6.3.49, 3.6.3.23, 3.6.3.38, 3.6.3.40, 3.6.3.42, 3.6.3.44, 3.6.3.48, 3.6.4.7, 3.6.3.53, 3.6.3.34, 3.6.3.28, 3.6.4.10, 3.6.1.3, 3.6.3.41, 3.6.1.8, 3.6.3.33, 3.6.3.11, 3.6.3.14, 3.6.3.16, 3.6.3.19, 3.6.3.3, 3.6.3.30, 3.6.3.37, 3.6.3.4, 3.6.3.43, 3.6.3.46, 3.6.3.47, 3.6.3.50, 3.6.3.51, 3.6.3.52, 3.6.3.54, 3.6.3.6, 3.6.3.8, 3.6.4.1, 3.6.4.11, 3.6.4.12, 3.6.4.2, 3.6.4.3, 3.6.4.4, 3.6.4.5, 3.6.4.6, 3.6.4.8, 3.6.4.9), encoded by COBRAProtein208.

Diphtamide biosynthesis
- S-adenosyl-L-methionine_C15H22N6O5S + 2-(3-amino-3-carboxypropyl)-L-histidine => S-adenosyl-L-homocysteine + 2-[3-carboxy-3-(methylammonio)propyl]-L-histidine_C11H18N4O4 in the cytoplasm. diphthine synthase (EC 2.1.1.98), encoded by COBRAProtein286.

C5-branched dibasic acid metabolism
- ATP + coenzyme A + itaconate <=> phosphate + ADP + itaconyl-CoA in the mitochondria. itaconate-CoA ligase (ADP-forming) (EC 6.2.1.5), encoded by COBRAProtein457 and COBRAProtein458.

Cysteine and methionine metabolism, one carbon pool by folate
- 5-methyltetrahydrofolate + L-homocysteine => L-methionine + THF in the cytoplasm. methionine synthase (EC 2.1.1.13), encoded by COBRAProtein64.

Carbon metabolism
- sedoheptulose 1,7-bisphosphate <=> D-erythrose 4-phosphate + dihydroxyacetone phosphate + 2 H+_p+1 in the cytoplasm. sedoheptulose 1,7-bisphosphate D-glyceraldehyde-3-phosphate-lyase (EC 4.1.2.13, 4.1.2.-), encoded by COBRAProtein267.

Taurine and hypotaurine metabolism
- 2-oxoglutarate + oxygen + taurine + H+_p+1 => carbon dioxide + succinate + sulphite + aminoacetaldehyde in the cytoplasm. taurine dioxygenase (EC 1.14.11.17), encoded by COBRAProtein638.

Polyprenyl biosynthesis
- 4 isopentenyl diphosphate + pentaprenyl diphosphate => 4 diphosphate + nonaprenyl diphosphate in the mitochondria. all-trans-nonaprenyl-diphosphate synthase (four-IPP lump) (EC 2.5.1.-, 2.5.1.85), encoded by COBRAProtein644.

ATPase
- 2 H+_p+1 [cytoplasm] + H2O [cytoplasm] + ATP [cytoplasm] => phosphate [cytoplasm] + ADP [cytoplasm] + 2 H+_p+1 [Golgi apparatus]. V-ATPase, Golgi, encoded by (COBRAProtein664 and COBRAProtein668 and COBRAProtein665 and COBRAProtein666 and COBRAProtein663 and COBRAProtein673 and COBRAProtein669 and COBRAProtein675 and COBRAProtein674 and COBRAProtein671 and COBRAProtein670 and COBRAProtein667) or (COBRAProtein676 and COBRAProtein672).
- 2 H+_p+1 [cytoplasm] + H2O [cytoplasm] + ATP [cytoplasm] => phosphate [cytoplasm] + ADP [cytoplasm] + 2 H+_p+1 [vacuole]. V-ATPase, vacuole, encoded by (COBRAProtein664 and COBRAProtein668 and COBRAProtein665 and COBRAProtein666 and COBRAProtein663 and COBRAProtein673 and COBRAProtein669 and COBRAProtein675 and COBRAProtein674 and COBRAProtein671 and COBRAProtein670 and COBRAProtein667) or (COBRAProtein676 and COBRAProtein672). Closed in the default model.

Fatty acid desaturation
- palmitoyl-CoA + oxygen + NADH => palmitoleoyl-CoA + 2 H2O + NAD in the endosomal membrane. palmitoyl-CoA desaturase (n-C16:0CoA - n-C16:1CoA), ER membrane (EC 1.14.19.1), encoded by COBRAProtein885.
- stearoyl-CoA + oxygen + NADH => oleoyl-CoA + 2 H2O + NAD in the endosomal membrane. stearoyl-CoA desaturase (n-C18:0CoA - n-C18:1CoA), ER membrane (EC 1.14.19.1), encoded by COBRAProtein885.

Transport, ER membrane to nucleus
- 1-phosphatidyl-1D-myo-inositol [endosomal membrane] <=> 1-phosphatidyl-1D-myo-inositol [nucleus]. 1-phosphatidyl-1D-myo-inositol transport, ER membrane-nucleus, no gene assigned.

Carbohydrate metabolism
- H2O + Salicin-6-phosphate + 2 H+_p+1 => D-glucose 6-phosphate + Salicyl alcohol in the cytoplasm. Salicin 6-phosphate glucohydrolase (EC 3.2.1.86), no gene assigned.

Transport, vacuolar
- L-histidine [cytoplasm] => L-histidine [vacuole]. L-histidine transport, encoded by COBRAProtein994 or COBRAProtein993 or COBRAProtein802.
- L-lysine_C6H14N2O2 [cytoplasm] => L-lysine [vacuole]. L-lysine transport, encoded by COBRAProtein994 or COBRAProtein993 or COBRAProtein802.

Transport, Endoplasmic reticulum
- UDP-N-acetyl-D-glucosamine [endoplasmic reticulum] <=> UDP-N-acetyl-D-glucosamine [cytoplasm]. UDP-N-acetyl-alpha-D-glucosamine transport, no gene assigned.

Transport, Extracellular
- iron_Fe [extracellular] => iron_Fe [cytoplasm]. iron (II) transport, encoded by COBRAProtein1040.
- Decanedioate [cytoplasm] => Decanedioate [extracellular]. Decanedioate extracellular transport, no gene assigned.

Nitrogen Metabolism
- 2 H2O + Indole 3 acetonitrile => ammonium + indole-3-acetate in the cytoplasm. nitrilase (EC 3.5.5.1), encoded by COBRAProtein1051 or COBRAProtein1052.

Other Amino Acid Metabolism
- 2 H2O + alpha_Aminopropiononitrile => ammonium + L-alanine in the cytoplasm. nitrilase (EC 3.5.5.1), encoded by COBRAProtein1051 or COBRAProtein1052.
- 2 H2O + gamma Amino gamma cyanobutanoate => ammonium + L-glutamate in the cytoplasm. nitrilase (EC 3.5.5.1), encoded by COBRAProtein1051 or COBRAProtein1052.

Tyrosine Tryptophan and Phenylalanine Metabolism
- H2O + 2 => ammonium + Phenylacetic_acid in the cytoplasm. amidase (EC 3.5.1.4, 3.5.1.11), encoded by COBRAProtein165.
- H2O + Indole 3 acetamide => ammonium + indole-3-acetate in the cytoplasm. amidase (EC 3.5.1.4, 3.5.1.11), encoded by COBRAProtein165.

Transport, Peroxisomal
- Dodecanedioate [cytoplasm] => Dodecanedioate [extracellular]. Dodecanedioate peroxisomal transport, no gene assigned.
- Hexadecanedioate [cytoplasm] => Hexadecanedioate [extracellular]. Hexadecanedioate peroxisomal transport, no gene assigned.

Pyruvate Metabolism
- coenzyme A + ATP + Acetate + H+_p+1 => acetyl-CoA + AMP + diphosphate in the peroxisome. acetyl CoA synthetase (EC 6.2.1.1, 6.2.1.17), encoded by COBRAProtein88.

D-Limonene synthase
- geranyl diphosphate => D-Limonene in the cytoplasm. D-Limonene synthase, no gene assigned.

Transport
- D-Limonene [cytoplasm] <=> D-Limonene [extracellular]. D-Limonene transport, no gene assigned.
- 3-dehydroshikimate [cytoplasm] <=> 3-dehydroshikimate [extracellular] + H+_p+1 [cytoplasm]. 3-dehydroshikimate transport, no gene assigned.